Cardiolipin Biosynthesis CL(i-12:0/14:0/15:0/i-16:0) (SMP0230932)

Organism: Homo sapiens
Category: Metabolite Pathway / Metabolic

Summary
Cardiolipin (CL) is an important component of the inner mitochondrial membrane where it constitutes about 20% of the total lipid composition. It is essential for the optimal function of numerous enzymes that are involved in mitochondrial energy metabolism (Wikipedia). Cardiolipin biosynthesis occurs mainly in the mitochondria, but there also exists an alternative synthesis route for CDP-diacylglycerol that takes place in the endoplasmic reticulum. This second route may supplement this pathway. All membrane-localized enzymes are coloured dark green in the image. First, dihydroxyacetone phosphate (or glycerone phosphate) from glycolysis is used by the cytosolic enzyme glycerol-3-phosphate dehydrogenase [NAD(+)] to synthesize sn-glycerol 3-phosphate. Second, the mitochondrial outer membrane enzyme glycerol-3-phosphate acyltransferase esterifies an acyl-group to the sn-1 position of sn-glycerol 3-phosphate to form 1-acyl-sn-glycerol 3-phosphate (lysophosphatidic acid or LPA). Third, the enzyme 1-acyl-sn-glycerol-3-phosphate acyltransferase converts LPA into phosphatidic acid (PA or 1,2-diacyl-sn-glycerol 3-phosphate) by esterifying an acyl-group to the sn-2 position of the glycerol backbone. PA is then transferred to the inner mitochondrial membrane to continue cardiolipin synthesis. Fourth, magnesium-dependent phosphatidate cytidylyltransferase catalyzes the conversion of PA into CDP-diacylglycerol. Fifth, CDP-diacylglycerol--glycerol-3-phosphate 3-phosphatidyltransferase synthesizes phosphatidylglycerophosphate (PGP). Sixth, phosphatidylglycerophosphatase and protein-tyrosine phosphatase dephosphorylates PGP to form phosphatidylglycerol (PG). Last, cardiolipin synthase catalyzes the synthesis of cardiolipin by transferring a phosphatidyl group from a second CDP-diacylglycerol to PG. It requires a divalent metal cation cofactor.

Proteins
Glycerol-3-phosphate dehydrogenase [NAD(+)], cytoplasmic (GPD1, P21695); 1-Acyl-sn-glycerol-3-phosphate acyltransferase epsilon (AGPAT5, Q9NUQ2); Phosphatidate cytidylyltransferase 2 (CDS2, O95674); CDP-diacylglycerol--glycerol-3-phosphate 3-phosphatidyltransferase, mitochondrial (PGS1, Q32NB8); Phosphatidylglycerophosphatase and protein-tyrosine phosphatase 1 (PTPMT1, Q8WUK0); Cardiolipin synthase (CRLS1, Q9UJA2); Glycerol-3-phosphate acyltransferase

Genes in the diagram
GPAM

Metabolites
Coenzyme A; Cytidine monophosphate; Cytidine triphosphate; Dihydroxyacetone phosphate; Glycerol 3-phosphate; Hydrogen Ion; Isododecanoyl-CoA; LysoPA(i-12:0/0:0); NAD; NADH; PG(16:0/16:0); Phosphate; Pyrophosphate; Tetradecanoyl-CoA ; Water

Reactions among these elements
1. Dihydroxyacetone phosphate + NADH => Glycerol 3-phosphate + NAD; catalyst: Glycerol-3-phosphate dehydrogenase [NAD(+)], cytoplasmic (GPD1)
2. Isododecanoyl-CoA + Glycerol 3-phosphate => Coenzyme A + LysoPA(i-12:0/0:0); catalyst: Glycerol-3-phosphate acyltransferase (GPAM)

References
PMID 16678169, PMID 21173190, PMID 22409430, PMID 16460752, PMID 24549054, PMID 7772607, PMID 14702039, PMID 17974005